Latilactobacillus_curvatus_ELA204100_testmultiplegenomes (TheMEMOLab/SalmonMicrobialGenomeAtlas_SMGA): Lysine metabolism
Organism: Latilactobacillus curvatus
9 reactions and 7 genes.

1. Acetyl-L,L-diaminopimelate aminotransferase (ACEDIPIT)
   2-Oxoglutarate + N6-Acetyl-LL-2,6-diaminoheptanedioate ⇌ N Acetyl L 2 amino 6 oxopimelate + L-glutamate  (cytosol)

2. N-acetyl-L,L-diaminopimelate deacetylase irreversible (DAPDAi)
   H2O + N6-Acetyl-LL-2,6-diaminoheptanedioate → LL-2,6-Diaminoheptanedioate + Acetate  (cytosol)
   Genes: Latilactobacillus_curvatus_ELA204100__testmultiplegenomes.RAST.CDS.1437

3. diaminopimelate epimerase (DAPE), EC 5.1.1.7
   LL-2,6-Diaminoheptanedioate ⇌ meso-2,6-Diaminoheptanedioate  (cytosol)
   Genes: Latilactobacillus_curvatus_ELA204100__testmultiplegenomes.RAST.CDS.1442

4. diaminopimelate decarboxylase (DAPDC), EC 4.1.1.20
   meso-2,6-Diaminoheptanedioate + H+ → CO2 + L-lysine  (cytosol)
   Genes: Latilactobacillus_curvatus_ELA204100__testmultiplegenomes.RAST.CDS.1439

5. dihydrodipicolinate synthase (DHDPS)
   L-Aspartate 4-semialdehyde + Pyruvate → 2,3-Dihydrodipicolinate + 2 H2O + H+  (cytosol)
   Genes: Latilactobacillus_curvatus_ELA204100__testmultiplegenomes.RAST.CDS.1436

6. dihydrodipicolinate reductase (NADPH) (DHDPRy), EC 1.3.1.26
   2,3-Dihydrodipicolinate + H+ + NADPH → NADP+ + 2,3,4,5-Tetrahydrodipicolinate  (cytosol)
   Genes: Latilactobacillus_curvatus_ELA204100__testmultiplegenomes.RAST.CDS.1435

7. 2,3,4,5-Tetrahydrodipicolinate:NAD+ oxidoreductase (THDPOR)
   NAD+ + 2,3,4,5-Tetrahydrodipicolinate ⇌ 2,3-Dihydrodipicolinate + H+ + NADH  (cytosol)
   Genes: Latilactobacillus_curvatus_ELA204100__testmultiplegenomes.RAST.CDS.1435

8. L-2-Amino-6-oxopimelate conversion to 2,3,4,5-Tetrahydrodipicolinate (spontaneous) (L2A6ODs)
   L-2-Amino-6-oxopimelate → H2O + H+ + 2,3,4,5-Tetrahydrodipicolinate  (cytosol)

9. succinyl-diaminopimelate desuccinylase (SDPDS), EC 3.5.1.18
   H2O + N-Succinyl-LL-2,6-diaminoheptanedioate → LL-2,6-Diaminoheptanedioate + Succinate  (cytosol)
   Genes: Latilactobacillus_curvatus_ELA204100__testmultiplegenomes.RAST.CDS.1185 or Latilactobacillus_curvatus_ELA204100__testmultiplegenomes.RAST.CDS.1184